One subsystem of PlantCoreMetabolism v1.3.0 (Toepfer-Lab/cobramod), a genome-scale metabolic model of an organism or community that the file does not name: 6 reactions.

1. THREDEHYD-RXN:Threonine dehydratase, EC 4.3.1.19
   L-Threonine => 2-OXOBUTANOATE + NH3  (plastid)

2. ACETOOHBUTSYN-RXN:Acetolactate synthase, EC 2.2.1.6
   H+ + Pyruvate + 2-OXOBUTANOATE => 2-ACETO-2-HYDROXY-BUTYRATE + CARBON-DIOXIDE  (plastid)

3. ACETOOHBUTREDUCTOISOM-RXN:Ketol-acid reductoisomerase, EC 1.1.1.86
   H+ + 2-ACETO-2-HYDROXY-BUTYRATE + NADPH => NADP + 1-KETO-2-METHYLVALERATE  (plastid)

4. DIHYDROXYMETVALDEHYDRAT-RXN:Dihydroxy-acid dehydratase, EC 4.2.1.9
   1-KETO-2-METHYLVALERATE => H2O + 2-KETO-3-METHYL-VALERATE  (plastid)

5. BRANCHED-CHAINAMINOTRANSFERILEU-RXN:Branched-chain amino acid aminotransferase, EC 2.6.1.42
   L-Isoleucine + 2-KETOGLUTARATE <=> L-Glutamate + 2-KETO-3-METHYL-VALERATE  (plastid)

6. BRANCHED-CHAINAMINOTRANSFERILEU-RXN:Branched-chain amino acid aminotransferase, EC 2.6.1.42
   2-KETOGLUTARATE + L-Isoleucine <=> L-Glutamate + 2-KETO-3-METHYL-VALERATE  (mitochondrion)

Subsystem: isoleucinebiosynthesisI(fromthreonine)